MAGs_co_8030 (ParkinsonLab/ChickenGIT_modeling): L-leucine degradation I
Organism: an organism or community that the file does not name
4 reactions and 2 genes.

1. L-Leucine:2-oxoglutarate aminotransferase, EC 2.6.1.42
   2-Oxoglutarate + L-Leucine ⇌ L-Glutamate + 4MOP  (cytosol)
   Genes: MAGs_co_8030_fna9_3341_4225
   KEGG R01090; MetaNetX MNXR96229

2. L-Valine:2-oxoglutarate aminotransferase, EC 2.6.1.42
   2-Oxoglutarate + L-Valine ⇌ L-Glutamate + 3-Methyl-2-oxobutanoate  (cytosol)
   Genes: MAGs_co_8030_fna9_3341_4225
   KEGG R01214; MetaNetX MNXR96230

3. L-Isoleucine:2-oxoglutarate aminotransferase, EC 2.6.1.42
   2-Oxoglutarate + L-Isoleucine ⇌ L-Glutamate + 3MOP  (cytosol)
   Genes: MAGs_co_8030_fna9_3341_4225
   KEGG R02199; MetaNetX MNXR96228

4. 3-Methylcrotonoyl-CoA:carbon-dioxide ligase (ADP-forming), EC 6.4.1.4
   ATP + H2CO3 + Dimethylacryloyl-CoA → H+ + ADP + Phosphate + 3-Methylglutaconyl-CoA  (cytosol)
   Genes: MAGs_co_8030_fna23_13976_12570
   KEGG R04138; MetaNetX MNXR101411

Genes: MAGs_co_8030_fna9_3341_4225, MAGs_co_8030_fna23_13976_12570